iCN718 strain model 470.3356: Pentose phosphate pathway
Organism: Acinetobacter baumannii strain 470.3356
11 reactions and 11 genes.

- 2-Deoxy-D-ribose 1-phosphate <-> 2-Deoxy-D-ribose 5-phosphate in the cytosol. Phosphopentomutase 2 (deoxyribose) (EC 5.4.2.7), no gene assigned.
- 2-Deoxy-D-ribose 5-phosphate -> Acetaldehyde + Glyceraldehyde 3-phosphate in the cytosol. Deoxyribose-phosphate aldolase (EC 4.1.2.4), no gene assigned.
- Alpha-D-Ribose 5-phosphate + D-Xylulose 5-phosphate <-> Glyceraldehyde 3-phosphate + Sedoheptulose 7-phosphate in the cytosol. Transketolase (EC 2.2.1.1), encoded by ABAYE2116 or (ABAYE2823 and ABAYE2824).
- D-Erythrose 4-phosphate + D-Xylulose 5-phosphate <-> D-Fructose 6-phosphate + Glyceraldehyde 3-phosphate in the cytosol. Transketolase (EC 2.2.1.1), encoded by ABAYE2116 or (ABAYE2823 and ABAYE2824).
- Glyceraldehyde 3-phosphate + Sedoheptulose 7-phosphate <-> D-Erythrose 4-phosphate + D-Fructose 6-phosphate in the cytosol. Transaldolase (EC 2.2.1.2), encoded by ABAYE1510.
- ATP C10H12N5O13P3 + D-Gluconate -> 6-Phospho-D-gluconate + ADP C10H12N5O10P2 + H+ in the cytosol. Gluconokinase (EC 2.7.1.12), encoded by ABAYE3278.
- 6-Phospho-D-gluconate -> 2-Dehydro-3-deoxy-D-gluconate 6-phosphate + H2O in the cytosol. 6-phosphogluconate dehydratase (EC 4.2.1.12), encoded by ABAYE3281.
- 2-Dehydro-3-deoxy-D-gluconate 6-phosphate -> Glyceraldehyde 3-phosphate + Pyruvate in the cytosol. 2-dehydro-3-deoxy-phosphogluconate aldolase (EC 4.1.2.14, 4.1.2.55), encoded by ABAYE3280.
- Alpha-D-Ribose 1-phosphate <-> Alpha-D-Ribose 5-phosphate in the cytosol. Phosphopentomutase (EC 5.4.2, 5.4.2.2, 5.4.2.7), encoded by ABAYE2928 or ABAYE3800.
- Alpha-D-Ribose 5-phosphate <-> D-Ribulose 5-phosphate in the cytosol. Ribose-5-phosphate isomerase (EC 5.3.1.6), encoded by ABAYE1650.
- D-Ribulose 5-phosphate <-> D-Xylulose 5-phosphate in the cytosol. Ribulose 5-phosphate 3-epimerase (EC 5.1.3.1), encoded by ABAYE3114.

Genes: ABAYE3114, ABAYE1650, ABAYE2116, ABAYE2823, ABAYE2824, ABAYE1510, ABAYE3280, ABAYE3278, ABAYE3281, ABAYE2928, ABAYE3800